One subsystem of bin2_IDBA_re-assembly_contigs.fa_assembly.RAST.mdl (vicru93/Community-scale-metabolic-modelling-in-AD), a genome-scale metabolic model of an organism or community that the file does not name: 6 reactions.
The model file names no subsystems; reactions are grouped by the subsystem or pathway that their identifiers have in BiGG, VMH, KEGG or MetaCyc, so a group may be only a fragment of its pathway.

reaction | equation | compartment | EC | gene rule | PMID
O2 transport via diffusion | O2 [extracellular space] => O2 [cytosol] | several | - | - | -
ethanol transport via diffusion (extracellular to periplasm) | Ethanol [cytosol] <=> Ethanol [extracellular space] | several | - | - | -
nitrious oxide transport via diffusion (extracellular to periplasm) | Nitrous oxide [cytosol] <=> Nitrous oxide [extracellular space] | several | - | - | -
h2s transport (periplasm) | H2S [cytosol] <=> H2S [extracellular space] | several | - | - | -
sulfite transport via diffusion (extracellular to periplasm) | Sulfite [cytosol] <=> Sulfite [extracellular space] | several | - | - | -
thiosulfate transport via diffusion (extracellular to periplasm) | H2S2O3 [cytosol] <=> H2S2O3 [extracellular space] | several | - | - | -

Subsystem: Transport, Outer Membrane Porin